One subsystem of Lactobacillus plantarum strain Lp1610 (Tjmoutinho/Lactobacillus), a genome-scale metabolic model of Lactiplantibacillus plantarum: 3 reactions and 5 genes.
The model file names no subsystems; reactions are grouped by the subsystem or pathway that their identifiers have in BiGG, VMH, KEGG or MetaCyc, so a group may be only a fragment of its pathway.

1. ATP:D-fructose-6-phosphate 1-phosphotransferase, EC 2.7.1.11
   ATP + D-fructose-6-phosphate <=> ADP + H+ + D-fructose-1,6-bisphosphate  (cytosol)
   Genes: 1590_._180_._peg_._398 or (1590_._180_._peg_._2405 or 1590_._180_._peg_._660)

2. D-Fructose-1,6-bisphosphate 1-phosphohydrolase, EC 3.1.3.11
   H2O + D-fructose-1,6-bisphosphate => Phosphate + D-fructose-6-phosphate  (cytosol)
   Genes: 1590_._180_._peg_._786

3. D-fructose-1,6-bisphosphate D-glyceraldehyde-3-phosphate-lyase (glycerone-phosphate-forming), EC 4.1.2.13
   D-fructose-1,6-bisphosphate <=> Glycerone-phosphate + Glyceraldehyde3-phosphate  (cytosol)
   Genes: 1590_._180_._peg_._1392

Genes: 1590_._180_._peg_._398, 1590_._180_._peg_._2405, 1590_._180_._peg_._660, 1590_._180_._peg_._786, 1590_._180_._peg_._1392

Subsystem: Methane metabolism